One subsystem of 585538.3 (emmamglass/PATHGENN), a genome-scale metabolic model of Helicobacter pylori 83: 3 reactions and 7 genes.
The model file names no subsystems; reactions are grouped by the subsystem or pathway that their identifiers have in BiGG, VMH, KEGG or MetaCyc, so a group may be only a fragment of its pathway.
Gene identifiers with a prefix, such as hpf:HPF30_0434, appear to be sequence matches in KEGG and can belong to other species.

1. Acetyl-Coa:Phosphate Acetyltransferase, EC 2.3.1.8
   Phosphate + Acetyl-CoA <-> Acetylphosphate + CoA  (cytosol)
   Genes: hpf:HPF30_0434 or heb:U063_0770 or hpz:HPKB_0872

2. Acetate Kinase (Ec:2.7.2.1), EC 2.7.2.15
   ATP + Acetate <-> ADP + Acetylphosphate  (cytosol)
   Genes: hpyo:HPOK113_0910 or hpyl:HPOK310_0856 or heo:C694_04640

3. (5-L-Glutamyl)-Peptide:Taurine 5-Glutamyltransferase, EC 2.3.2.2
   Taurine + (5-L-Glutamyl)-peptide <-> 5-Glutamyl-taurine + Peptide  (cytosol)
   Genes: hpx:HMPREF0462_1129

Subsystem: Taurine and hypotaurine metabolism